One subsystem of KBase model GCF_002222635.1, a genome-scale metabolic model of Pseudosulfitobacter pseudonitzschiae: 7 reactions and 46 genes.
The model file names no subsystems; reactions are grouped by the subsystem or pathway that their identifiers have in BiGG, VMH, KEGG or MetaCyc, so a group may be only a fragment of its pathway.

1. (S)-3-Hydroxybutanoyl-CoA:NAD+ oxidoreductase, EC 1.1.1.211, 1.1.1.35
   NAD + (S)-3-Hydroxybutyryl-CoA <-> NADH + H+ + Acetoacetyl-CoA  (cytosol)
   Genes: SULPSESMR1_RS00040 and SULPSESMR1_RS10165 and SULPSESMR1_RS11575 and SULPSESMR1_RS04415 and SULPSESMR1_RS13550 and SULPSESMR1_RS01495 and SULPSESMR1_RS01270 and SULPSESMR1_RS09485

2. Acetyl-CoA:acetyl-CoA C-acetyltransferase, EC 2.3.1.9
   2 Acetyl-CoA <-> CoA + Acetoacetyl-CoA  (cytosol)
   Genes: (SULPSESMR1_RS22880 and SULPSESMR1_RS11565 and SULPSESMR1_RS14560 and SULPSESMR1_RS07485 and SULPSESMR1_RS22750 and SULPSESMR1_RS15995 and SULPSESMR1_RS17850) or (SULPSESMR1_RS22555 and SULPSESMR1_RS22880 and SULPSESMR1_RS15190 and SULPSESMR1_RS11565 and SULPSESMR1_RS00035 and SULPSESMR1_RS14560 and SULPSESMR1_RS07485 and SULPSESMR1_RS15995 and SULPSESMR1_RS17850)

3. acyl-CoA dehydrogenase (octanoyl-CoA)
   NADH + H+ + (2E)-Octenoyl-CoA -> NAD + Octanoyl-CoA  (cytosol)
   Genes: SULPSESMR1_RS22600 and SULPSESMR1_RS22610 and SULPSESMR1_RS22825

4. acyl-CoA dehydrogenase (tetradecanoyl-CoA)
   NADH + H+ + (2E)-Tetradecenoyl-CoA -> NAD + Myristoyl-CoA  (cytosol)
   Genes: SULPSESMR1_RS22600 and SULPSESMR1_RS22825 and SULPSESMR1_RS22610

5. (S)-3-Hydroxybutanoyl-CoA 3-epimerase, EC 5.1.2.3
   (S)-3-Hydroxybutyryl-CoA <-> (R)-3-Hydroxybutanoyl-CoA  (cytosol)
   Genes: SULPSESMR1_RS13550 and SULPSESMR1_RS00040 and SULPSESMR1_RS01270 and SULPSESMR1_RS11575

6. (S)-3-Hydroxybutanoyl-CoA hydro-lyase, EC 4.2.1.-, 4.2.1.17, 4.2.1.55
   (S)-3-Hydroxybutyryl-CoA <-> H2O + Crotonyl-CoA  (cytosol)
   Genes: SULPSESMR1_RS08250 and SULPSESMR1_RS00040 and SULPSESMR1_RS24690 and SULPSESMR1_RS22865 and SULPSESMR1_RS22780 and SULPSESMR1_RS01470 and SULPSESMR1_RS22540 and SULPSESMR1_RS20995 and SULPSESMR1_RS05835 and SULPSESMR1_RS04640 and SULPSESMR1_RS01270 and SULPSESMR1_RS22605 and SULPSESMR1_RS04605 and SULPSESMR1_RS16620 and SULPSESMR1_RS15975 and SULPSESMR1_RS07575 and SULPSESMR1_RS02445 and SULPSESMR1_RS07535 and SULPSESMR1_RS08855 and SULPSESMR1_RS22715 and SULPSESMR1_RS18820 and SULPSESMR1_RS22775 and SULPSESMR1_RS16385 and SULPSESMR1_RS17895 and SULPSESMR1_RS01290 and SULPSESMR1_RS13550 and SULPSESMR1_RS02480

7. Butanoyl-CoA:oxygen 2-oxidoreductase, EC 1.3.3.6, 1.3.8.1, 1.3.99.-
   Crotonyl-CoA + FADH2 -> FAD + H+ + Butyryl-CoA  (cytosol)
   Genes: SULPSESMR1_RS09295

Genes: SULPSESMR1_RS00040, SULPSESMR1_RS10165, SULPSESMR1_RS11575, SULPSESMR1_RS04415, SULPSESMR1_RS13550, SULPSESMR1_RS01495, SULPSESMR1_RS01270, SULPSESMR1_RS09485, SULPSESMR1_RS22880, SULPSESMR1_RS11565, SULPSESMR1_RS14560, SULPSESMR1_RS07485, SULPSESMR1_RS22750, SULPSESMR1_RS15995, SULPSESMR1_RS17850, SULPSESMR1_RS22555, SULPSESMR1_RS15190, SULPSESMR1_RS00035, SULPSESMR1_RS22600, SULPSESMR1_RS22610, SULPSESMR1_RS22825, SULPSESMR1_RS09295, SULPSESMR1_RS08250, SULPSESMR1_RS24690, SULPSESMR1_RS22865, SULPSESMR1_RS22780, SULPSESMR1_RS01470, SULPSESMR1_RS22540, SULPSESMR1_RS20995, SULPSESMR1_RS05835, SULPSESMR1_RS04640, SULPSESMR1_RS22605, SULPSESMR1_RS04605, SULPSESMR1_RS16620, SULPSESMR1_RS15975, SULPSESMR1_RS07575, SULPSESMR1_RS02445, SULPSESMR1_RS07535, SULPSESMR1_RS08855, SULPSESMR1_RS22715, SULPSESMR1_RS18820, SULPSESMR1_RS22775, SULPSESMR1_RS16385, SULPSESMR1_RS17895, SULPSESMR1_RS01290, SULPSESMR1_RS02480

Subsystem: Fatty Acid Degradation